2702.92 (emmamglass/bacterialvaginosis_interactions): Riboflavin metabolism
Organism: Gardnerella vaginalis
4 reactions and 3 genes.
The model file names no subsystems; reactions are grouped by the subsystem or pathway that their identifiers have in BiGG, VMH, KEGG or MetaCyc, so a group may be only a fragment of its pathway.
Gene identifiers with a prefix, such as sbr:SY1_23010, appear to be sequence matches in KEGG and can belong to other species.

1. ATP:riboflavin 5'-phosphotransferase (rxn32424_c), EC 2.7.1.26
   Riboflavin + ATP <-> ADP + FMN  (cytosol)
   Genes: sbr:SY1_23010 or gvg:HMPREF0421_20346

2. ATP:FMN adenylyltransferase (rxn33129_c), EC 2.7.7.2
   ATP + FMN -> FAD + PPi  (cytosol)
   Genes: sbr:SY1_23010 or gvg:HMPREF0421_20346

3. 5-amino-6-(5-phosphoribitylamino)uracil phosphatase (rxn31834_c), EC 3.1.3.-, 3.1.3.104
   5-Amino-6--5-phosphoribitylaminouracil + H2O -> 4--1-D-Ribitylamino-5-aminouracil + Phosphate  (cytosol)
   Genes: clt:CM240_0372

4. FAD nucleotidohydrolase (rxn00121_c), EC 3.6.1.18, 3.6.1.9
   FAD + H2O -> FMN + AMP + 2 H+  (cytosol)

Genes: sbr:SY1_23010, gvg:HMPREF0421_20346, clt:CM240_0372